One subsystem of AGORA2 Enterobacter nov ERR2221350, a genome-scale metabolic model of Enterobacter nov ERR2221350, version 2.01: 3 reactions and 4 genes.

reaction | equation | compartment | EC | gene rule | PMID
Nitrogenase | 16 ATP + 8 Reduced ferredoxin + 16 H2O + 2 Nitrogen -> 16 ADP + 8 Oxidized ferredoxin + 2 Hydrogen + 12 H+ + 4 Ammonium + 16 phosphate | cytosol | 1.19.6.1 | ERR2221350.contigs.RAST.CDS.4391 or ERR2221350.contigs.RAST.CDS.4390 or ERR2221350.contigs.RAST.CDS.4392 | -
nitric oxide dioxygenase | NADH + 2 Nitric oxide + 2 O2 -> H+ + NAD+ + 2 Nitrate | cytosol | 1.14.12.17 | ERR2221350.contigs.RAST.CDS.5053 | -
nitric oxide dioxygenase | NADPH + 2 Nitric oxide + 2 O2 -> H+ + NADP+ + 2 Nitrate | cytosol | 1.14.12.17 | ERR2221350.contigs.RAST.CDS.5053 | -

Genes: ERR2221350.contigs.RAST.CDS.4391, ERR2221350.contigs.RAST.CDS.4390, ERR2221350.contigs.RAST.CDS.4392, ERR2221350.contigs.RAST.CDS.5053

Subsystem: Nitrogen metabolism